One subsystem of 1852374.3 (emmamglass/ProbioticsAndWomensHealth), a genome-scale metabolic model of Ezakiella massiliensis: 49 reactions.
The model file names no subsystems; reactions are grouped by the subsystem or pathway that their identifiers have in BiGG, VMH, KEGG or MetaCyc, so a group may be only a fragment of its pathway.

- Thiamin [extracellular] + H2O [extracellular] + ATP [cytosol] → ADP [cytosol] + Phosphate [cytosol] + H+ [cytosol] + Thiamin [cytosol]. Thiamine Transport Via Abc System (EC 7.6.2.p), no gene assigned.
- D-Fructose [extracellular] + Phosphoenolpyruvate [cytosol] → Pyruvate [cytosol] + D-fructose-6-phosphate [cytosol]. Fructose transport via PEP:Pyr PTS (f6p generating) (periplasm), no gene assigned.
- Oxaloacetate [extracellular] + H+ [extracellular] + 2 Na+ [extracellular] ⇌ CO2 [cytosol] + Pyruvate [cytosol] + 2 Na+ [cytosol]. Oxaloacetate Decarboxylase (na pump), no gene assigned.
- Deoxycytidine [extracellular] ⇌ Deoxycytidine [cytosol]. deoxycytidine transport via diffusion (extracellular to periplasm), no gene assigned.
- 2 H+ [extracellular] + 2 L-Cysteine [extracellular] ⇌ 2 H+ [cytosol] + 2 L-Cysteine [cytosol]. Cotransport of L-cysteine and H+, no gene assigned.
- Co2+ [extracellular] + H2O [extracellular] + ATP [cytosol] ⇌ ADP [cytosol] + Phosphate [cytosol] + H+ [cytosol] + Co2+ [cytosol]. Rxnbwi-115367.Ce, no gene assigned.
- D-Fructose [extracellular] ⇌ D-Fructose [cytosol]. D-fructose transport via diffusion (extracellular to periplasm), no gene assigned.
- L-Proline [extracellular] + Na+ [extracellular] ⇌ Na+ [cytosol] + L-Proline [cytosol]. Na+/Proline-L Symporter, no gene assigned.
- L-Glutamate [extracellular] + L-Proline [extracellular] ⇌ L-Glutamate [cytosol] + L-Proline [cytosol]. -, no gene assigned.
- PAN [extracellular] + Na+ [extracellular] ⇌ PAN [cytosol] + Na+ [cytosol]. Pantothenate sodium symporter (periplasm), no gene assigned.
- 2 L-Phenylalanine [extracellular] + 2 H+ [extracellular] ⇌ 2 L-Phenylalanine [cytosol] + 2 H+ [cytosol]. Cotransport of L-phenylalanine and H+, no gene assigned.
- H2O [extracellular] + ATP [cytosol] + Mg [extracellular] → ADP [cytosol] + Phosphate [cytosol] + H+ [cytosol] + Mg [cytosol]. Mg2+-Importing Atpase (EC 3.6.3.2, 7.2.2.m), no gene assigned.
- N2 [extracellular] ⇌ N2 [cytosol]. Nitrogen exchange, diffusion, no gene assigned.
- Mn2+ [extracellular] + H2O [extracellular] + ATP [cytosol] ⇌ Mn2+ [cytosol] + ADP [cytosol] + Phosphate [cytosol] + H+ [cytosol]. Abc-Type Manganese Permease Complex (EC 3.6.3.35, 3.A.1.15.-, 7.2.2.c), no gene assigned.
- L-Tyrosine [extracellular] + H2O [extracellular] + ATP [cytosol] → ADP [cytosol] + Phosphate [cytosol] + H+ [cytosol] + L-Tyrosine [cytosol]. ATP phosphohydrolase (polar-amino-acid-importing) (EC 3.6.3.21), no gene assigned.
- 2 H+ [extracellular] + 2 L-Leucine [extracellular] ⇌ 2 L-Leucine [cytosol] + 2 H+ [cytosol]. Cotransport of L-leucine and H+, no gene assigned.
- Adenosine [extracellular] ⇌ Adenosine [cytosol]. adenosine transport via diffusion (extracellular to periplasm), no gene assigned.
- Pyridoxol [extracellular] ⇌ Pyridoxol [cytosol]. Vitamin B6 Transport (Plasma Membrane), no gene assigned.
- Ca2+ [extracellular] + Na+ [extracellular] ⇌ Ca2+ [cytosol] + Na+ [cytosol]. calcium / sodium antiporter (1:1), no gene assigned.
- Nicotinamide [extracellular] ⇌ Nicotinamide [cytosol]. Nicotinamide Transport, no gene assigned.
- Inosine [extracellular] ⇌ Inosine [cytosol]. inosine transport via diffusion (extracellular to periplasm), no gene assigned.
- GLCN [extracellular] ⇌ GLCN [cytosol]. D-gluconate transport via diffusion (extracellular to periplasm), no gene assigned.
- PQQH2 [extracellular] + GLCN [extracellular] ⇌ Pyrroloquinoline-quinone [cytosol] + 2 H+ [cytosol] + GLCN [cytosol]. gluconate permease, no gene assigned.
- 2 NADPH [cytosol] + O2 [cytosol] + 14 H+ [cytosol] → 2 H2O [extracellular] + 2 NADP [cytosol] + 12 H+ [extracellular]. Light_rxn_1, no gene assigned.
- 2 Cl- [extracellular] + H+ [extracellular] ⇌ H+ [cytosol] + 2 Cl- [cytosol]. Chloride/Proton Antiport, no gene assigned.
- 3 Ubiquinol-8 [extracellular] + H+ [extracellular] + Nitrite [extracellular] → 2 H2O [cytosol] + NH3 [cytosol] + 3 Ubiquinone-8 [cytosol]. nitrite Reductase (Ubiquinole-8, periplasm), no gene assigned.
- H2O [extracellular] + ATP [cytosol] + L-Tryptophan [extracellular] → ADP [cytosol] + Phosphate [cytosol] + L-Tryptophan [cytosol] + H+ [cytosol]. Nonpolar-Amino-Acid-Transporting Atpase (EC 3.6.3.22), no gene assigned.
- BIOT [extracellular] + H2O [extracellular] + ATP [cytosol] → ADP [cytosol] + Phosphate [cytosol] + H+ [cytosol] + BIOT [cytosol]. Biotin ABC transporter, no gene assigned.
- Folate [extracellular] ⇌ Folate [cytosol]. Folate Transport (Plasma Membrane), no gene assigned.
- 2 L-Methionine [extracellular] + 2 H+ [extracellular] ⇌ 2 L-Methionine [cytosol] + 2 H+ [cytosol]. Cotransport of L-methionine and H+, no gene assigned.
- Trithionate [extracellular] + Ubiquinol-8 [extracellular] ⇌ Sulfite [cytosol] + H2S2O3 [cytosol] + Ubiquinone-8 [cytosol]. Trithionate Reductase, no gene assigned.
- Phosphate [extracellular] + 3 Na+ [extracellular] ⇌ Phosphate [cytosol] + 3 Na+ [cytosol]. Phosphate Transport In/Out Via Three Na+ Symporter (EC 2.A.58.-.-), no gene assigned.
- Citrulline [extracellular] ⇌ Citrulline [cytosol]. TRANS-RXN-227.cm, no gene assigned.
- Oxaloacetate [extracellular] + H+ [extracellular] + Citrate [extracellular] ⇌ Oxaloacetate [cytosol] + H+ [cytosol] + Citrate [cytosol]. JM_Cre_733, no gene assigned.
- H2O [extracellular] + ATP [cytosol] + L-Proline [extracellular] → ADP [cytosol] + Phosphate [cytosol] + H+ [cytosol] + L-Proline [cytosol]. L-proline transport via ABC system (periplasm) (EC 3.6.3.22), no gene assigned.
- L-Valine [extracellular] + Na+ [extracellular] ⇌ L-Valine [cytosol] + Na+ [cytosol]. L-Valine Transport In Via Sodium Symport, no gene assigned.
- 2 H+ [extracellular] + 2 L-Histidine [extracellular] ⇌ 2 H+ [cytosol] + 2 L-Histidine [cytosol]. Cotransport of L-histidine and H+, no gene assigned.
- Riboflavin [extracellular] ⇌ Riboflavin [cytosol]. Riboflavin permease, no gene assigned.
- L-Threonine [extracellular] + Na+ [extracellular] ⇌ L-Threonine [cytosol] + Na+ [cytosol]. L-threonine  via sodium symport (periplasm), no gene assigned.
- Ubiquinone-8 [extracellular] + H2O [extracellular] + D-Glucose [extracellular] → Ubiquinol-8 [cytosol] + H+ [cytosol] + GLCN [cytosol]. Glucose dehydrogenase (ubiquinone-8 as acceptor) (periplasm), no gene assigned.
- 2 L-Serine [extracellular] + 2 H+ [extracellular] ⇌ 2 L-Serine [cytosol] + 2 H+ [cytosol]. Cotransport of L-serine and H+, no gene assigned.
- L-Arginine [extracellular] + L-Glutamine [extracellular] ⇌ L-Arginine [cytosol] + L-Glutamine [cytosol]. sodium independent glutamine/arginine exchange, no gene assigned.
- 2 Glycine [extracellular] + 2 H+ [extracellular] ⇌ 2 Glycine [cytosol] + 2 H+ [cytosol]. Cotransport of L-glycine and H+, no gene assigned.
- 2 L-Alanine [extracellular] + 2 H+ [extracellular] ⇌ 2 L-Alanine [cytosol] + 2 H+ [cytosol]. Cotransport of L-alanine and H+, no gene assigned.
- L-Asparagine [extracellular] + Na+ [extracellular] ⇌ L-Asparagine [cytosol] + Na+ [cytosol]. Asparagine/Na+ symporter, no gene assigned.
- L-Aspartate [extracellular] + Na+ [extracellular] ⇌ L-Aspartate [cytosol] + Na+ [cytosol]. Aspartate:Na+ symporter, no gene assigned.
- L-Lysine [extracellular] + H+ [extracellular] ⇌ L-Lysine [cytosol] + H+ [cytosol]. L-Lysine Transport Out Via Proton Antiport Reversible, no gene assigned.
- 10 NADH [cytosol] + 45 H+ [extracellular] + 10 Ubiquinone-8 [extracellular] ⇌ 10 NAD [cytosol] + 35 H+ [cytosol] + 10 Ubiquinol-8 [cytosol]. NADH dehydrogenase (ubiquinone-8 & 3.5 protons), no gene assigned.
- L-Isoleucine [extracellular] + Na+ [extracellular] ⇌ L-Isoleucine [cytosol] + Na+ [cytosol]. L-Isoleucine Transport In Via Sodium Symport, no gene assigned.

Subsystem: Transport